Butirosin and neomycin biosynthesis in Bacillus cellulosilyticus (strain ATCC 21833 / DSM 2522 / FERM P-1141 / JCM 9156 / N-4)
Subsystem of Path2Models BMID000000141870, a genome-scale metabolic model of Bacillus cellulosilyticus (strain ATCC 21833 / DSM 2522 / FERM P-1141 / JCM 9156 / N-4). It holds 3 reactions and 7 genes.
The model assigns no subsystems; reactions are grouped by the KEGG pathway of their KEGG reaction, so a group may be only a fragment of its pathway. Arrows are two-way because the pipeline did not curate directions.

1. ATP:D-glucose 6-phosphotransferase (MNXR2720_i), EC 2.7.1.1, 2.7.1.2
   H(+) + beta-D-glucose 6-phosphate(2-) + ADP ⇌ ATP + D-glucopyranose  (intracellular)
   Genes: Bcell_0286 or Bcell_1665

2. FMNH2:NADP+ oxidoreductase (MNXR55424_i), EC 1.5.1.-, 1.5.1.29, 1.5.1.38, 1.5.1.39
   2 H(+) + flavin mononucleotide + NADPH ⇌ FMNH2 + NADP(+)  (intracellular)
   Genes: MetaCyc_GHTT_351_MONOMER or MetaCyc_GHTT_791_MONOMER or MetaCyc_GHTT_339_MONOMER

3. FMNH2:NAD+ oxidoreductase (MNXR55427_i), EC 1.5.1.-, 1.5.1.29, 1.5.1.39, 1.5.1.41, 1.5.1.42
   2 H(+) + NADH(2-) + flavin mononucleotide ⇌ FMNH2 + NAD(+)  (intracellular)
   Genes: MetaCyc_GHTT_1245_MONOMER or MetaCyc_GHTT_1829_MONOMER

Genes: Bcell_0286, Bcell_1665, MetaCyc_GHTT_351_MONOMER, MetaCyc_GHTT_791_MONOMER, MetaCyc_GHTT_339_MONOMER, MetaCyc_GHTT_1245_MONOMER, MetaCyc_GHTT_1829_MONOMER